EMBL GEMs Cronobacter sakazakii ATCC 29544: Alanine and Aspartate Metabolism
Organism: Cronobacter sakazakii ATCC 29544
8 reactions and 13 genes.
The model file names no subsystems; reactions are grouped by the subsystem or pathway that their identifiers have in BiGG, VMH, KEGG or MetaCyc, so a group may be only a fragment of its pathway.

reaction | equation | compartment | EC | gene rule | PMID
Alanine racemase | L-Alanine <-> D-Alanine | cytosol | 5.1.1.1 | dadX or alr | -
D-Amino acid dehydrogenase | D-Alanine + FAD + H2O -> FADH2 + Ammonium + Pyruvate | cytosol | 1.4.99.1 | WP_007888093.1 | -
L-alanine transaminase | 2-Oxoglutarate + L-Alanine <-> L-Glutamate + Pyruvate | cytosol | 2.6.1.2 | alaC or WP_007889391.1 or alaA or pdxR | -
Aspartate transaminase | 2-Oxoglutarate + L-Aspartate <-> L-Glutamate + Oxaloacetate | cytosol | 2.6.1.1 | WP_007889391.1 or CsakCS931_RS08815 or CsakCS931_RS10470 | -
L-asparaginase | L-Asparagine + H2O -> L-Aspartate + Ammonium | cytosol | 3.5.1.38 | ansA | -
Asparagine synthase (glutamine-hydrolysing) | L-Aspartate + ATP + L-Glutamine + H2O -> AMP + L-Asparagine + L-Glutamate + H+ + Diphosphate | cytosol | 6.3.5.4 | asnB | -
Asparagine synthetase | L-Aspartate + ATP + Ammonium -> AMP + L-Asparagine + H+ + Diphosphate | cytosol | 6.3.1.1 | asnA | -
L-aspartase | L-Aspartate -> Fumarate + Ammonium | cytosol | 4.3.1.1 | aspA | -

Genes: dadX, alr, alaC, WP_007889391.1, alaA, pdxR, ansA, asnB, asnA, aspA, CsakCS931_RS08815, CsakCS931_RS10470, WP_007888093.1